KBase model GCF_000829195.1: D-Alanine metabolism
Organism: Bacillus sp. OxB-1
3 reactions and 2 genes.
The model file names no subsystems; reactions are grouped by the subsystem or pathway that their identifiers have in BiGG, VMH, KEGG or MetaCyc, so a group may be only a fragment of its pathway.

1. alanine racemase (rxn00283_c0), EC 5.1.1.1
   L-Alanine ⇌ D-Alanine  (cytosol)
   Genes: OXB_RS02580

2. D-Alanine:2-oxoglutarate aminotransferase (rxn00849_c0), EC 2.6.1.21
   2-Oxoglutarate + D-Alanine ⇌ Pyruvate + D-Glutamate  (cytosol)
   Genes: OXB_RS16580

3. D-AlanineD-Alanine ligase (ADP-forming) (rxn00851_c0), EC 6.3.2.4
   ATP + 2 D-Alanine → ADP + Phosphate + H+ + Ala-Ala  (cytosol)

Genes: OXB_RS16580, OXB_RS02580